One subsystem of AGORA2 Escherichia coli H120, a genome-scale metabolic model of Escherichia coli H120, version 2.01: 30 reactions and 41 genes.

1. 5-dehydro-D-gluconate reductase, EC 1.1.1.69
   5-Dehydro-D-gluconate + H+ + NADPH ⇌ D-gluconate + NADP+  (cytosol)

2. Gluconate dehydratase, EC 4.2.1.39
   D-gluconate → 2-Dehydro-3-deoxy-D-gluconate + H2O  (cytosol)
   Genes: WP_001273741.1

3. gluconokinase, EC 2.7.1.12
   ATP + D-gluconate → 6-Phospho-D-gluconate + ADP + H+  (cytosol)
   Genes: (EREG_RS04150 or WP_000108330.1) or (EREG_RS04150 or WP_000108330.1)

4. 6-phosphogluconate dehydratase, EC 4.2.1.12
   6-Phospho-D-gluconate → 2-Dehydro-3-deoxy-D-gluconate 6-phosphate + H2O  (cytosol)
   Genes: 656383.3.235_2.peg or 656383.3.236_2.peg

5. 2-dehydro-3-deoxy-phosphogluconate aldolase, EC 4.1.2.14
   2-Dehydro-3-deoxy-D-gluconate 6-phosphate → Glyceraldehyde 3-phosphate + Pyruvate  (cytosol)

6. 2-Deoxy-D-ribose-5-phosphate acetaldehyde-lyase, EC 4.1.2.4
   2-deoxy-D-ribose 5-phosphate(2-) ⇌ Acetaldehyde + Glyceraldehyde 3-phosphate  (cytosol)
   Genes: EREG_RS10705

7. Transaldolase, EC 2.2.1.2
   Glyceraldehyde 3-phosphate + Sedoheptulose 7-phosphate ⇌ D-Erythrose 4-phosphate + D-Fructose 6-phosphate  (cytosol)
   Genes: 656383.3.2732_41.peg or 656383.3.3816_41.peg

8. Sedoheptulose 1,7-bisphosphate D-glyceraldehyde-3-phosphate-lyase, EC 4.1.2.13
   Sedoheptulose 1,7-bisphosphate ⇌ Dihydroxyacetone phosphate + D-Erythrose 4-phosphate  (cytosol)
   Genes: EREG_RS14315 or EREG_RS07120

9. Transketolase, EC 2.2.1.1
   D-Erythrose 4-phosphate + D-xylulose 5-phosphate(2-) ⇌ D-Fructose 6-phosphate + Glyceraldehyde 3-phosphate  (cytosol)
   Genes: 656383.3.1879_42.peg or 656383.3.3817_42.peg or 656383.3.3818_42.peg

10. Transketolase, EC 2.2.1.1
   alpha-D-Ribose 5-phosphate + D-xylulose 5-phosphate(2-) ⇌ Glyceraldehyde 3-phosphate + Sedoheptulose 7-phosphate  (cytosol)
   Genes: 656383.3.1879_42.peg or 656383.3.3817_42.peg or 656383.3.3818_42.peg

11. ATPSedoheptulose 7-phosphate 1-phosphotransferase, EC 2.7.1.11
   ATP + Sedoheptulose 7-phosphate → ADP + H+ + Sedoheptulose 1,7-bisphosphate  (cytosol)
   Genes: EREG_RS00950

12. Phosphogluconate Dehydrogenase, EC 1.1.1.351, 1.1.1.44
   6-Phospho-D-gluconate + NADP+ → CO2 + NADPH + D-ribulose 5-phosphate(2-)  (cytosol)
   Genes: 656383.3.68_18.peg

13. Ribulose 5-Phosphate 3-Epimerase, EC 5.1.3.1
   D-ribulose 5-phosphate(2-) ⇌ D-xylulose 5-phosphate(2-)  (cytosol)
   Genes: (WP_000816280.1 or EREG_RS03900) or (WP_001100783.1 or EREG_RS22690)

14. Ribose-5-Phosphate Isomerase, EC 5.3.1.6
   alpha-D-Ribose 5-phosphate ⇌ D-ribulose 5-phosphate(2-)  (cytosol)
   Genes: 656383.3.2362_40.peg

15. Deoxyribokinase, EC 2.7.1.15
   ATP + 2-deoxy-D-ribose → 2-deoxy-D-ribose 5-phosphate(2-) + ADP + H+  (cytosol)
   Genes: EREG_RS02595 or WP_001300603.1 or WP_000621656.1

16. 2-Deoxy-D-Ribose 1-Phosphate 1, 5-Phosphomutase Ec:5.4.2.7
   2-Deoxy-D-ribose 1-phosphate ⇌ 2-deoxy-D-ribose 5-phosphate(2-)  (cytosol)
   Genes: (WP_000816471.1 or WP_000090635.1 or EREG_RS10695) or EREG_RS11960

17. beta-D-Glucose-6-phosphateNADP+ 1-oxoreductase, EC 1.1.1.49
   beta-D-glucose 6-phosphate + NADP+ ⇌ 6-phospho-D-glucono-1,5-lactone + H+ + NADPH  (cytosol)
   Genes: 656383.3.234_46.peg

18. 6-Phosphogluconolactonase, EC 3.1.1.31
   6-phospho-D-glucono-1,5-lactone + H2O → 6-Phospho-D-gluconate + H+  (cytosol)
   Genes: 656383.3.1441_32.peg

19. glucose 6-phosphate dehydrogenase
   D-Glucose 6-phosphate + NADP+ → 6-phospho-D-glucono-1,5-lactone + H+ + NADPH  (cytosol)
   Genes: 656383.3.234_46.peg

20. Glucose dehydrogenase (ubiquinone-8 as acceptor), periplasmatic
   D-glucose [periplasm] + H2O [periplasm] + Ubiquinone-8 [cytosol] → D-gluconate [periplasm] + H+ [periplasm] + Ubiquinol-8 [cytosol]

21. beta-D-Glucose:quinone 1-oxoreductase (menaquinone)
   beta D-glucose + Menaquinone 8 ⇌ Gluconolactone + Menaquinol 8  (cytosol)
   Genes: 656383.3.2846_17.peg

22. beta-D-Glucose:quinone 1-oxoreductase (ubiquinone), irreversible
   beta D-glucose + Ubiquinone-8 → Gluconolactone + Ubiquinol-8  (cytosol)
   Genes: 656383.3.2846_17.peg

23. ATP:Sedoheptulose 1-Phosphotransferase, EC 2.7.1.3
   Sedoheptulose + ATP ⇌ Sedoheptulose 1-phosphate + ADP + H+  (cytosol)
   Genes: EREG_RS00515

24. L-idonate 5-dehydrogenase, EC 1.1.1.264
   5-Dehydro-D-gluconate + H+ + NADH ⇌ L-Idonate + NAD+  (cytosol)

25. Phosphopentomutase, EC 5.4.2.-, 5.4.2.2, 5.4.2.7
   alpha-D-Ribose 1-phosphate ⇌ alpha-D-Ribose 5-phosphate  (cytosol)
   Genes: (WP_000816471.1 or WP_000090635.1 or EREG_RS10695) or (WP_000775768.1 or EREG_RS19240) or EREG_RS11960

26. Phosphoribosylpyrophosphate Synthetase, EC 2.7.6.1
   ATP + alpha-D-Ribose 5-phosphate ⇌ AMP + H+ + 5-Phospho-alpha-D-ribose 1-diphosphate  (cytosol)
   Genes: EREG_RS18710 or WP_001298109.1

27. Ribokinase, EC 2.7.1.15
   ATP + D-ribose → ADP + H+ + alpha-D-Ribose 5-phosphate  (cytosol)
   Genes: EREG_RS02595 or WP_001300603.1 or WP_000621656.1

28. D-Ribulokinase, EC 2.7.1.47
   ATP + D-ribulose → ADP + H+ + D-ribulose 5-phosphate(2-)  (cytosol)
   Genes: (WP_000951797.1 or EREG_RS10330) or (WP_000551481.1 or EREG_RS13735) or (WP_001195602.1 or EREG_RS07085)

29. L-ribulokinase (L-ribulose), EC 2.7.1.16
   ATP + L-Ribulose → ADP + H+ + L-Ribulose 5-phosphate  (cytosol)
   Genes: EREG_RS10330 or WP_000951797.1

30. Xylulokinase, EC 2.7.1.17
   ATP + D-xylulose → ADP + H+ + D-xylulose 5-phosphate(2-)  (cytosol)

Genes: EREG_RS02595, WP_001300603.1, WP_000621656.1, EREG_RS10705, 656383.3.235_2.peg, 656383.3.236_2.peg, EREG_RS14315, EREG_RS07120, 656383.3.234_46.peg, WP_001273741.1, 656383.3.68_18.peg, EREG_RS04150, WP_000108330.1, 656383.3.2846_17.peg, EREG_RS00515, EREG_RS00950, 656383.3.1441_32.peg, WP_000816471.1, WP_000090635.1, EREG_RS10695, WP_000775768.1, EREG_RS19240, EREG_RS11960, EREG_RS18710, WP_001298109.1, WP_000951797.1, EREG_RS10330, WP_000551481.1, EREG_RS13735, WP_001195602.1, EREG_RS07085, WP_000816280.1, EREG_RS03900, WP_001100783.1, EREG_RS22690, 656383.3.2362_40.peg, 656383.3.2732_41.peg, 656383.3.3816_41.peg, 656383.3.1879_42.peg, 656383.3.3817_42.peg, 656383.3.3818_42.peg

Subsystem: Pentose phosphate pathway